Enterobacter-Hormaechei (paromita98/RECONSTRUCTION-OF-GENOME-SCALE-METABOLIC-MODEL): pyridoxal 5'-phosphate salvage I
Organism: Enterobacter hormaechei
9 reactions and 5 genes.

1. Pyridoxine:NADP+ 4-oxidoreductase, EC 1.1.1.65
   NADP + Pyridoxol <=> H+ + NADPH + Pyridoxal  (cytosol)
   Genes: NZ_CP035385_1_2133546_2134379

2. ATP:pyridoxal 5'-phosphotransferase, EC 2.7.1.35
   ATP + Pyridoxal => H+ + ADP + Pyridoxal phosphate  (cytosol)
   Genes: NZ_CP035385_1_2038499_2039356 or NZ_CP035385_1_3375858_3375046

3. pyridoxine 5'-phosphate oxidase (anaerboic, EC 1.4.3.5
   NAD + Pyridoxine phosphate <=> H+ + NADH + Pyridoxal phosphate  (cytosol)
   Genes: NZ_CP035385_1_2036400_2037029

4. Pyridoxamine:oxygen oxidoreductase (deaminating), EC 1.4.3.5
   H2O + O2 + PM => H2O2 + NH3 + Pyridoxal  (cytosol)
   Genes: NZ_CP035385_1_2036400_2037029

5. Pyridoxine:oxygen oxidoreductase (deaminating), EC 1.4.3.5
   O2 + Pyridoxol => H2O2 + Pyridoxal  (cytosol)
   Genes: NZ_CP035385_1_1185542_1183881 or NZ_CP035385_1_2036400_2037029

6. ATP:pyridoxine 5'-phosphotransferase, EC 2.7.1.35
   ATP + Pyridoxol => H+ + ADP + Pyridoxine phosphate  (cytosol)
   Genes: NZ_CP035385_1_2038499_2039356 or NZ_CP035385_1_3375858_3375046

7. Pyridoxine 5-phosphate:oxygen oxidoreductase (deaminating), EC 1.4.3.5
   O2 + Pyridoxine phosphate => H2O2 + Pyridoxal phosphate  (cytosol)
   Genes: NZ_CP035385_1_2036400_2037029

8. ATP:pyridoxal 5'-phosphotransferase, EC 2.7.1.35
   ATP + PM => H+ + ADP + Pyridoxamine phosphate  (cytosol)
   Genes: NZ_CP035385_1_2038499_2039356 or NZ_CP035385_1_3375858_3375046

9. Pyridoxamine-5'-phosphate:oxygen oxidoreductase (deaminating), EC 1.4.3.5
   H2O + O2 + Pyridoxamine phosphate => H2O2 + NH3 + Pyridoxal phosphate  (cytosol)
   Genes: NZ_CP035385_1_2036400_2037029